filtered-Reactions.tbl (DriesClose/Validation-PaRMMoSaHN): reductive acetyl coenzyme A pathway I (homoacetogenic bacteria)
Organism: an organism or community that the file does not name
3 reactions and 2 genes.

1. Formate:tetrahydrofolate ligase (ADP-forming), EC 6.3.4.3
   ATP + Formate + Tetrahydrofolate => Phosphate + ADP + 10-Formyltetrahydrofolate  (cytosol)
   Genes: KDHFCO_08270

2. 5,10-Methenyltetrahydrofolate 5-hydrolase(decyclizing), EC 3.5.4.9
   H2O + 5-10-Methenyltetrahydrofolate <=> H+ + 10-Formyltetrahydrofolate  (cytosol)
   Genes: KDHFCO_08795

3. 5,10-methylenetetrahydrofolate:NADP+ oxidoreductase, EC 1.5.1.5
   NADP + 5-10-Methylenetetrahydrofolate <=> NADPH + 5-10-Methenyltetrahydrofolate  (cytosol)
   Genes: KDHFCO_08795

Genes: KDHFCO_08270, KDHFCO_08795